Cardiolipin Biosynthesis CL(12:0/18:0/18:1(11Z)/22:1(9Z)) (SMP0007066, PW007924)

Organism: Saccharomyces cerevisiae
Category: Metabolic

Description:
The biosynthesis of cardiolipin (CL) begins in the endoplasmic reticulum. Glycerone phosphate interacts with an NADPH resulting in the release of NADP and glycerol 3-phosphate. Glycerol 3-phosphate reacts with glycerol-3-phosphate O-acyltransferase resulting in the release of 1-acyl-sn-glycerol 3-phosphate (lysophosphatidic acid or LysoPA). The resulting compound reacts with an acyl-CoA via lysophosphatidate acyltransferase, resulting in the release of a phosphatidic acid (PA or 1,2-diacyl-sn-glycerol 3-phosphate). Phosphatidic acid is transported to the mitochondrial outer membrane. Once in, it gets transported into the mitochondrial inner membrane. The phosphatidic acid reacts with cytidine triphosphate through a phosphatidate cytidyltransferase resulting in the release of a CDP-diacylglycerol (CDP-DG). The resulting compound reacts with a glycerol 3-phosphate through a CDP-diacylglycerol-glycerol-3-phosphate 3-phosphatidyltransferase resulting in the release of cytidine monophosphate and phosphatidylglycerophosphate (PGP). PGP reacts with phosphatidylglycerophosphatase GEP4 resulting in the release of phosphatidylglycerol (PG). PG reacts with a CDP-DG through a cardiolipin synthase resulting in the release of CL and cytidine monophosphate. Cardiolipin remodelling begins with the removal of an acyl chain to form 1-monolysocardiolipin (1-MLCL) via the lipase Cld1p. This is followed by the enzyme Taz1p transferring an acyl chain from a phospholipid (e.g. phosphatidylcholine) to reform cardiolipin.

Proteins:
Glycerol-3-phosphate O-acyltransferase 2 (GPT2, P36148); Glycerol-3-phosphate O-acyltransferase 1 (SCT1, P32784); acyl-CoA:lyso-phospholipid acyltransferase (ALE1, Q08548); Probable 1-acyl-sn-glycerol-3-phosphate acyltransferase (SLC1, P33333); Lipase 4 (TGL4, P36165); Lysophosphatidic acid:oleoyl-CoA acyltransferase 1 (LOA1, Q06508); Lipase 5 (TGL5, Q12043); CDP-diacylglycerol--glycerol-3-phosphate 3-phosphatidyltransferase (PGS1, P25578); Phosphatidate cytidylyltransferase, mitochondrial (TAM41, P53230); Phosphatidylglycerophosphatase GEP4, mitochondrial (GEP4, P38812); Protein UPS1, mitochondrial (UPS1, Q05776); Mitochondrial distribution and morphology protein 34 (MDM34, P53083); Phosphatidate cytidylyltransferase (CDS1, P38221); Mitochondrial distribution and morphology protein 35 (MDM35, O60200); Maintenance of mitochondrial morphology protein 1 (MMM1, P41800); Mitochondrial distribution and morphology protein 10 (MDM10, P18409); Mitochondrial distribution and morphology protein 12 (MDM12, Q92328); Cardiolipin synthase (CMP-forming) (CRD1, Q07560); lipase Cldp1 (CENPK1137D_3078, N1P9W4); transacylase Taz1p (CENPK1137D_1833, N1NWI7)

Metabolites:
(2E)-Hexadecenoyl-CoA; 1-MLCL(0:0/16:0/16:0/16:0); 1-palmitoylglycerol 3-phosphate; 2-MLCL(16:0/16:0/16:0/0:0); CDP-DG(12:0/18:0); CDP-DG(18:1(11Z)/22:1(9Z)); CL(12:0/18:0/18:1(11Z)/22:1(9Z)); Coenzyme A; Cytidine monophosphate; Cytidine triphosphate; Glycerol 3-phosphate; Glycerone phosphate; Hydrogen Ion; NADP; NADPH; PA(12:0/18:0); PG(12:0/18:0); PGP(12:0/18:0); Palmityl-CoA; Phosphate; Pyrophosphate; Water

Reactions:
1. Hydrogen Ion + Glycerone phosphate + NADPH => NADP + Glycerol 3-phosphate
2. (2E)-Hexadecenoyl-CoA + Glycerol 3-phosphate => Coenzyme A + 1-palmitoylglycerol 3-phosphate; catalysed by Glycerol-3-phosphate O-acyltransferase (GPT2, SCT1)
3. Palmityl-CoA + 1-palmitoylglycerol 3-phosphate => Coenzyme A + PA(12:0/18:0); catalysed by oleoyl-CoA: lysophosphatidate acyltransferase (LOA1, ALE1, TGL4, SLC1, TGL5)
4. Transport: PA(12:0/18:0) [Endoplasmic Reticulum] => PA(12:0/18:0) [Mitochondrial Outer Membrane]; transporter: ERMES COMPLEX (MMM1, MDM12, MDM10, MDM34)
5. Transport: PA(12:0/18:0) [Mitochondrial Outer Membrane] => PA(12:0/18:0) [Inner Membrane]; transporter: Ups1/Mdm35p heterodimer (UPS1, MDM35)
6. PA(12:0/18:0) + Cytidine triphosphate + Hydrogen Ion => CDP-DG(12:0/18:0) + Pyrophosphate; catalysed by Phosphatidate cytidylyltransferase (CDS1, TAM41); EC 2.7.7.41
7. CDP-DG(12:0/18:0) + Glycerol 3-phosphate => Cytidine monophosphate + Hydrogen Ion + PGP(12:0/18:0); catalysed by CDP-diacylglycerol--glycerol-3-phosphate 3-phosphatidyltransferase (PGS1); EC 2.7.8.5
8. Water + PGP(12:0/18:0) => PG(12:0/18:0) + Phosphate; catalysed by Phosphatidylglycerophosphatase GEP4, mitochondrial (GEP4); EC 3.1.3.27
9. CDP-DG(18:1(11Z)/22:1(9Z)) + PG(12:0/18:0) => Cytidine monophosphate + CL(12:0/18:0/18:1(11Z)/22:1(9Z)) + Hydrogen Ion; catalysed by Cardiolipin synthase (CMP-forming) (CRD1); EC 2.7.8.41
10. CL(12:0/18:0/18:1(11Z)/22:1(9Z)) => CL(12:0/18:0/18:1(11Z)/22:1(9Z)) (the change is not specified)
11. CL(12:0/18:0/18:1(11Z)/22:1(9Z)) => 1-MLCL(0:0/16:0/16:0/16:0); catalysed by lipase Cldp1 (CENPK1137D_3078)
12. 1-MLCL(0:0/16:0/16:0/16:0) => 2-MLCL(16:0/16:0/16:0/0:0)
13. 2-MLCL(16:0/16:0/16:0/0:0) => 2-MLCL(16:0/16:0/16:0/0:0) (the change is not specified)
14. 2-MLCL(16:0/16:0/16:0/0:0) => CL(12:0/18:0/18:1(11Z)/22:1(9Z)); catalysed by transacylase Taz1p (CENPK1137D_1833)